A KEGG organism pathway
Organism: Bacillus thuringiensis YBT-1518 (Prokaryotes > Bacteria > Bacilli > Bacillus)
Derived from the reference map by orthology, which does not show that the pathway is active here.

Interactions and regulation (reference wiring, genes placed by orthology):
- Key: -> activation, -| inhibition, => induced expression, =| repressed expression, --- binding, -+- dissociation, ..> indirect effect, -/- lost interaction, ... state change.
- YBT1518_09470 [cheA] group (YBT1518_09470 [cheA], YBT1518_03975 [cheA], YBT1518_06065 [cheA], YBT1518_33906 [cheA]) -> YBT1518_09465 [cheY] (phosphorylation)
- YBT1518_09465 [cheY] ..> the complex of YBT1518_09475 [fliN]/YBT1518_09635 [fliN]/YBT1518_09650 [fliN] + fliM + fliG
- the complex of YBT1518_09475 [fliN]/YBT1518_09635 [fliN]/YBT1518_09650 [fliN] + fliM + fliG ..> the complex of YBT1518_09455 [motA]/YBT1518_24975 [motA] + motB/YBT1518_09460 [motB]
- YBT1518_09490 [cheR]/YBT1518_06060 [cheR] -> YBT1518_11165 [mcp] group (YBT1518_11165 [mcp], YBT1518_13800 [mcp], YBT1518_02260 [mcp], YBT1518_02350 [mcp], YBT1518_02955 [mcp], YBT1518_03050 [mcp], YBT1518_04410 [mcp], YBT1518_06680 [mcp], YBT1518_18350 [mcp], YBT1518_19255 [mcp], YBT1518_27860 [mcp], YBT1518_28000 [mcp], YBT1518_28005 [mcp], YBT1518_28185 [mcp]) (methylation, inhibition)
- YBT1518_11165 [mcp] group -> YBT1518_09470 [cheA] group
- YBT1518_09475 [fliN]/YBT1518_09635 [fliN]/YBT1518_09650 [fliN] -| YBT1518_09465 [cheY] (dephosphorylation)
- D-Ribose -> YBT1518_04090 [rbsB]

Genes:
- YBT1518_11165: methyl-accepting chemotaxis protein [K03406]
- YBT1518_13800: Methyl-accepting chemotaxis protein I (serine chemoreceptor protein) [K03406]
- YBT1518_02260: methyl-accepting chemotaxis protein [K03406]
- YBT1518_02350: methyl-accepting chemotaxis protein [K03406]
- YBT1518_02955: methyl-accepting chemotaxis protein [K03406]
- YBT1518_03050: methyl-accepting chemotaxis protein [K03406]
- YBT1518_04410: methyl-accepting chemotaxis protein [K03406]
- YBT1518_06680: Methyl-accepting chemotaxis protein [K03406]
- YBT1518_18350: Methyl-accepting chemotaxis protein I (serine chemoreceptor protein) [K03406]
- YBT1518_19255: methyl-accepting chemotaxis protein [K03406]
- YBT1518_27860: Methyl-accepting chemotaxis protein [K03406]
- YBT1518_28000: methyl-accepting chemotaxis protein [K03406]
- YBT1518_28005: methyl-accepting chemotaxis protein [K03406]
- YBT1518_28185: methyl-accepting chemotaxis protein [K03406]
- YBT1518_04090: ribose ABC transporter ribose-binding protein [K10439]
- YBT1518_09470: Signal transduction histidine kinase CheA [K03407; EC 2.7.13.3]
- YBT1518_03975: two-component sensor histidine kinase/response regulator [K03407; EC 2.7.13.3]
- YBT1518_06065: sensor histidine kinase/response regulator [K03407; EC 2.7.13.3]
- YBT1518_33906: two-component sensor histidine kinase/response regulator [K03407; EC 2.7.13.3]
- YBT1518_09465: Chemotaxis regulator [K03413]
- YBT1518_09490: chemotaxis protein methyltransferase CheR [K00575; EC 2.1.1.80]
- YBT1518_06060: Chemotaxis protein methyltransferase CheR [K00575; EC 2.1.1.80]
- fliG (YBT1518_09560): flagellar motor switch protein G [K02410]
- fliM (YBT1518_09640): flagellar motor switch protein FliM [K02416]
- YBT1518_09475: flagellar motor switch protein [K02417]
- YBT1518_09635: flagellar motor switch protein [K02417]
- YBT1518_09650: flagellar motor switch protein [K02417]
- YBT1518_09455: flagellar motor protein MotP [K02556]
- YBT1518_24975: flagellar motor protein MotA [K02556]
- YBT1518_09460: flagellar motor protein MotS [K02557]
- motB (YBT1518_24970): flagellar motor protein MotB [K02557]

The pathway described above: Bacterial chemotaxis - Bacillus thuringiensis YBT-1518
KEGG pathway bthu02030
Class: Cellular Processes > Cell motility
